One subsystem of KBase model GCF_001606025.1, a genome-scale metabolic model of Psychrobacter alimentarius: 4 reactions and 6 genes.
The model file names no subsystems; reactions are grouped by the subsystem or pathway that their identifiers have in BiGG, VMH, KEGG or MetaCyc, so a group may be only a fragment of its pathway.

reaction | equation | compartment | EC | gene rule | PMID
Biotin synthase | S-Adenosyl-L-methionine + S + Dethiobiotin → L-Methionine + H+ + BIOT + 5'-Deoxyadenosine | cytosol | 2.8.1.6 | bioB [A3K91_RS12010] | -
2C-methyl-D-erythritol 2,4 cyclodiphosphate dehydratase | NADH + H+ + 2-C-methyl-D-erythritol2-4-cyclodiphosphate → H2O + NAD + 1-Hydroxy-2-methyl-2-butenyl 4-diphosphate | cytosol | - | ispG [A3K91_RS03795] | -
thiazole phosphate synthesis | ATP + L-Tyrosine + L-Cysteine + 1-deoxy-D-xylulose5-phosphate → H2O + CO2 + PPi + AMP + L-Alanine + 2 H+ + 4-Methyl-5--2-phosphoethyl-thiazole + 4-Hydroxy-benzylalcohol | cytosol | - | A3K91_RS01435 and A3K91_RS08395 and A3K91_RS11580 and thiS [A3K91_RS01300] | -
S-adenosylmethione:2-demethylmenaquinone methyltransferase | S-Adenosyl-L-methionine + 2-Demethylmenaquinone 8 → S-Adenosyl-homocysteine + H+ + Menaquinone 8 | cytosol | - | - | -

Genes: bioB, ispG, A3K91_RS01435, A3K91_RS08395, A3K91_RS11580, thiS

Subsystem: Cofactor and Prosthetic Group Biosynthesis